Organism: Rattus norvegicus
Category: Metabolic

Summary:
A triglyceride (TG, triacylglycerol, TAG, or triacylglyceride) is an ester derived from glycerol and three fatty acids. Triglycerides are the main constituents of body fat in humans and other animals, as well as vegetable fat. They are also present in the blood to enable the bidirectional transference of adipose fat and blood glucose from the liver, and are a major component of human skin oils (Wikipedia). De novo biosynthesis of triglycerides is also known as the phosphatidic acid pathway, and it is mainly associated with the liver and adipose tissue. All membrane-localized enzymes are coloured dark green in the image. First, dihydroxyacetone phosphate (or glycerone phosphate) from glycolysis is used by the cytosolic enzyme glycerol-3-phosphate dehydrogenase [NAD(+)] to synthesize sn-glycerol 3-phosphate. Second, the mitochondrial outer membrane enzyme glycerol-3-phosphate acyltransferase esterifies an acyl-group to the sn-1 position of sn-glycerol 3-phosphate to form 1-acyl-sn-glycerol 3-phosphate (lysophosphatidic acid or LPA). The next three steps are localized to the endoplasmic reticulum membrane. The enzyme 1-acyl-sn-glycerol-3-phosphate acyltransferase converts LPA into phosphatidic acid (1,2-diacyl-sn-glycerol 3-phosphate) by esterifying an acyl-group to the sn-2 position of the glycerol backbone. Next, magnesium-dependent phosphatidate phosphatase catalyzes the conversion of phosphatidic acid into diacylglycerol. Last, the enzyme diacylglycerol O-acyltransferase synthesizes triacylglycerol from diacylglycerol and a fatty acyl-CoA.

Steps:
1. NADH + Dihydroxyacetone phosphate + Hydrogen Ion => NAD + Glycerol 3-phosphate; enzyme: Glycerol-3-phosphate dehydrogenase [NAD(+)], cytoplasmic (Gpd1l)
2. Palmityl-CoA + Glycerol 3-phosphate => Coenzyme A + LPA(16:0/0:0); enzyme: Glycerol-3-phosphate acyltransferase 2, mitochondrial (Gpat2)
3. Transport: LPA(16:0/0:0) [Mitochondrial Outer Membrane] => LPA(16:0/0:0) [Endoplasmic Reticulum Membrane]
4. alpha-Linolenoyl-CoA + LPA(16:0/0:0) => Coenzyme A + PA(16:0/18:3(9Z,12Z,15Z)); enzyme: 1-acylglycerol-3-phosphate O-acyltransferase 1
5. Water + PA(16:0/18:3(9Z,12Z,15Z)) => DG(16:0/18:3(9Z,12Z,15Z)/0:0) + Phosphate; enzyme: Lipin 2
6. DG(16:0/18:3(9Z,12Z,15Z)/0:0) + Docosahexaenoyl-CoA => Coenzyme A + TG(16:0/18:3(9Z,12Z,15Z)/22:6(4Z,7Z,10Z,13Z,16Z,19Z)); enzyme: Diacylglycerol O-acyltransferase (Dgat1)

Linked pathways:
Glycolysis via Dihydroxyacetone phosphate

Proteins:
Glycerol-3-phosphate dehydrogenase [NAD(+)] (Gpd1l, D3ZAP9); Glycerol-3-phosphate acyltransferase 2, mitochondrial (Gpat2, D3ZI76); 1-acylglycerol-3-phosphate O-acyltransferase 1; Lipin 2; Diacylglycerol O-acyltransferase 1 (Dgat1, Q9ERM3)

Metabolites:
Coenzyme A; DG(16:0/18:3(9Z,12Z,15Z)/0:0); Dihydroxyacetone phosphate; Docosahexaenoyl-CoA; Glycerol 3-phosphate; Hydrogen Ion; LPA(16:0/0:0); NAD; NADH; PA(16:0/18:3(9Z,12Z,15Z)); Palmityl-CoA; Phosphate; TG(16:0/18:3(9Z,12Z,15Z)/22:6(4Z,7Z,10Z,13Z,16Z,19Z)); Water; alpha-Linolenoyl-CoA

Pathway: De Novo Triacylglycerol Biosynthesis TG(16:0/18:3(9Z,12Z,15Z)/22:6(4Z,7Z,10Z,13Z,16Z,19Z)) (SMP0089311, PW090331)